One subsystem of SRR9205690.asm1 (Gibbons-Lab/2021_microbiome_course_data), a genome-scale metabolic model of an organism or community that the file does not name: 153 reactions and 46 genes.
The model file names no subsystems; reactions are grouped by the subsystem or pathway that their identifiers have in BiGG, VMH, KEGG or MetaCyc, so a group may be only a fragment of its pathway.

reaction | equation | compartment | EC | gene rule | PMID
1,2 diacylglycerol transport via flipping (periplasm to cytoplasm, n-C14:0) | 1,2-Diacyl-sn-glycerol (ditetradecanoyl, n-C14:0) [periplasm] -> 1,2-Diacyl-sn-glycerol (ditetradecanoyl, n-C14:0) [cytosol] | several | - | - | -
1,2 diacylglycerol transport via flipping (periplasm to cytoplasm, n-C16:0) | 1,2-Diacyl-sn-glycerol (dihexadecanoyl, n-C16:0) [periplasm] -> 1,2-Diacyl-sn-glycerol (dihexadecanoyl, n-C16:0) [cytosol] | several | - | - | -
1,2 diacylglycerol transport via flipping (periplasm to cytoplasm, n-C18:0) | 1,2-Diacyl-sn-glycerol (dioctadecanoyl, n-C18:0) [periplasm] -> 1,2-Diacyl-sn-glycerol (dioctadecanoyl, n-C18:0) [cytosol] | several | - | - | -
1,2 diacylglycerol transport via flipping (periplasm to cytoplasm, n-C18:1) | 1,2-Diacyl-sn-glycerol (dioctadec-11-enoyl, n-C18:1) [periplasm] -> 1,2-Diacyl-sn-glycerol (dioctadec-11-enoyl, n-C18:1) [cytosol] | several | - | - | -
1,4-alpha-D-glucan transport via ABC system (periplasm) | 1,4-alpha-D-glucan [periplasm] + ATP [cytosol] + H2O [cytosol] -> 1,4-alpha-D-glucan [cytosol] + ADP [cytosol] + H+ [cytosol] + Phosphate [cytosol] | several | - | - | -
2-Acyl-sn-glycero-3-phosphoethanolamine (n-C12:0) transporter via facilitated diffusion (periplasm) | 2-Acyl-sn-glycero-3-phosphoethanolamine (n-C12:0) [periplasm] -> 2-Acyl-sn-glycero-3-phosphoethanolamine (n-C12:0) [cytosol] | several | - | - | -
2-Acyl-sn-glycero-3-phosphoethanolamine (n-C14:0) transporter via facilitated diffusion (periplasm) | 2-Acyl-sn-glycero-3-phosphoethanolamine (n-C14:0) [periplasm] -> 2-Acyl-sn-glycero-3-phosphoethanolamine (n-C14:0) [cytosol] | several | - | - | -
2-Acyl-sn-glycero-3-phosphoethanolamine (n-C14:1) transporter via facilitated diffusion (periplasm) | 2-Acyl-sn-glycero-3-phosphoethanolamine (n-C14:1) [periplasm] -> 2-Acyl-sn-glycero-3-phosphoethanolamine (n-C14:1) [cytosol] | several | - | - | -
2-Acyl-sn-glycero-3-phosphoethanolamine (n-C16:0) transporter via facilitated diffusion (periplasm) | 2-Acyl-sn-glycero-3-phosphoethanolamine (n-C16:0) [periplasm] -> 2-Acyl-sn-glycero-3-phosphoethanolamine (n-C16:0) [cytosol] | several | - | k141_45_33 | -
2-Acyl-sn-glycero-3-phosphoethanolamine (n-C16:1) transporter via facilitated diffusion (periplasm) | 2-Acyl-sn-glycero-3-phosphoethanolamine (n-C16:1) [periplasm] -> 2-Acyl-sn-glycero-3-phosphoethanolamine (n-C16:1) [cytosol] | several | - | k141_45_33 | -
2-Acyl-sn-glycero-3-phosphoethanolamine (n-C18:0) transporter via facilitated diffusion (periplasm) | 2-Acyl-sn-glycero-3-phosphoethanolamine (n-C18:0) [periplasm] -> 2-Acyl-sn-glycero-3-phosphoethanolamine (n-C18:0) [cytosol] | several | - | k141_45_33 | -
2-Acyl-sn-glycero-3-phosphoethanolamine (n-C18:1) transporter via facilitated diffusion (periplasm) | 2-Acyl-sn-glycero-3-phosphoethanolamine (n-C18:1) [periplasm] -> 2-Acyl-sn-glycero-3-phosphoethanolamine (n-C18:1) [cytosol] | several | - | k141_45_33 | -
2-Acyl-sn-glycero-3-phosphoglycerol (n-C12:0) transporter via facilitated diffusion (periplasm) | 2-Acyl-sn-glycero-3-phosphoglycerol (n-C12:0) [periplasm] -> 2-Acyl-sn-glycero-3-phosphoglycerol (n-C12:0) [cytosol] | several | - | - | -
2-Acyl-sn-glycero-3-phosphoglycerol (n-C14:1) transporter via facilitated diffusion (periplasm) | 2-Acyl-sn-glycero-3-phosphoglycerol (n-C14:1) [periplasm] -> 2-Acyl-sn-glycero-3-phosphoglycerol (n-C14:1) [cytosol] | several | - | - | -
2-Acyl-sn-glycero-3-phosphoglycerol (n-C16:0) transporter via facilitated diffusion (periplasm) | 2-Acyl-sn-glycero-3-phosphoglycerol (n-C16:0) [periplasm] -> 2-Acyl-sn-glycero-3-phosphoglycerol (n-C16:0) [cytosol] | several | - | k141_45_33 | -
2-Acyl-sn-glycero-3-phosphoglycerol (n-C16:1) transporter via facilitated diffusion (periplasm) | 2-Acyl-sn-glycero-3-phosphoglycerol (n-C16:1) [periplasm] -> 2-Acyl-sn-glycero-3-phosphoglycerol (n-C16:1) [cytosol] | several | - | k141_45_33 | -
2-Acyl-sn-glycero-3-phosphoglycerol (n-C18:0) transporter via facilitated diffusion (periplasm) | 2-Acyl-sn-glycero-3-phosphoglycerol (n-C18:0) [periplasm] -> 2-Acyl-sn-glycero-3-phosphoglycerol (n-C18:0) [cytosol] | several | - | k141_45_33 | -
2-Acyl-sn-glycero-3-phosphoglycerol (n-C18:1) transporter via facilitated diffusion (periplasm) | 2-Acyl-sn-glycero-3-phosphoglycerol (n-C18:1) [periplasm] -> 2-Acyl-sn-glycero-3-phosphoglycerol (n-C18:1) [cytosol] | several | - | k141_45_33 | -
D Glycerate 2 phosphate phosphate antiporter periplasm | D-Glycerate 2-phosphate [periplasm] + Phosphate [cytosol] -> D-Glycerate 2-phosphate [cytosol] + Phosphate [periplasm] | several | - | k141_51_11 | -
3 Phospho D glycerate phosphate antiporter periplasm | 3-Phospho-D-glycerate [periplasm] + Phosphate [cytosol] -> 3-Phospho-D-glycerate [cytosol] + Phosphate [periplasm] | several | - | k141_51_11 | -
Adenosine transport in via proton symport (periplasm) | Adenosine [periplasm] + H+ [periplasm] -> Adenosine [cytosol] + H+ [cytosol] | several | - | k141_71_31 | -
D-alanyl-D-alanine (DalaDala) transport via ABC system (periplasm) | D-Alanyl-D-alanine [periplasm] + ATP [cytosol] + H2O [cytosol] -> ADP [cytosol] + D-Alanyl-D-alanine [cytosol] + H+ [cytosol] + Phosphate [cytosol] | several | - | k141_62_493 | -
L-alanine transport via ABC system (periplasm) | L-Alanine [periplasm] + ATP [cytosol] + H2O [cytosol] -> ADP [cytosol] + L-Alanine [cytosol] + H+ [cytosol] + Phosphate [cytosol] | several | - | k141_15_19 or (k141_15_19 and k141_68_180) | -
L-alanine transport in via sodium symport (periplasm) | L-Alanine [periplasm] + Sodium [periplasm] -> L-Alanine [cytosol] + Sodium [cytosol] | several | - | k141_62_233 | -
Ampicilin transport  periplasm | Ampicillin [periplasm] -> Ampicillin [cytosol] | several | - | - | -
L-aspartate transport via ABC system (periplasm) | L-Aspartate [periplasm] + ATP [cytosol] + H2O [cytosol] -> ADP [cytosol] + L-Aspartate [cytosol] + H+ [cytosol] + Phosphate [cytosol] | several | 3.6.3.21 | k141_30_25 or k141_48_34 | -
L-aspartate uptake via facillitated diffusion | L-Aspartate [periplasm] <-> L-Aspartate [cytosol] | several | - | k141_25_6 | -
Calcium transport via ABC system (periplasm) | ATP [cytosol] + Calcium [periplasm] + H2O [cytosol] -> ADP [cytosol] + Calcium [cytosol] + H+ [cytosol] + Phosphate [cytosol] | several | 3.6.3.8 | k141_35_214 | -
Cadmium (Cd+2) transport out via proton antiport (periplasm) | Cadmium [cytosol] + H+ [periplasm] + Potassium [periplasm] -> Cadmium [periplasm] + H+ [cytosol] + Potassium [cytosol] | several | - | k141_53_241 or k141_62_71 or (k141_53_241 and k141_72_209) or (k141_62_71 and k141_72_209) | -
L-Cysteinylglycine (Cys-Gly) transport via ABC system (periplasm) | ATP [cytosol] + Cys Gly [periplasm] + H2O [cytosol] -> ADP [cytosol] + Cys Gly [cytosol] + H+ [cytosol] + Phosphate [cytosol] | several | - | k141_62_493 | -
Choline transport via ABC system (periplasm) | ATP [cytosol] + Choline [periplasm] + H2O [cytosol] -> ADP [cytosol] + Choline [cytosol] + H+ [cytosol] + Phosphate [cytosol] | several | - | k141_43_62 or k141_48_34 | -
Chloramphenicol transport via diffusion  periplasm to cytosol | Chloramphenicol [periplasm] -> Chloramphenicol [cytosol] | several | - | - | -
CO2 transporter via diffusion (periplasm) | CO2 [periplasm] <-> CO2 [cytosol] | several | - | none (spontaneous) | -
Cobalt transport out via proton antiporter (periplasm) | Co2+ [cytosol] + H+ [periplasm] + Potassium [periplasm] -> Co2+ [periplasm] + H+ [cytosol] + Potassium [cytosol] | several | - | k141_53_241 or k141_62_71 or (k141_53_241 and k141_72_209) or (k141_62_71 and k141_72_209) | -
Copper transport via ABC system (periplasm) | ATP [cytosol] + Copper [periplasm] + H2O [cytosol] -> ADP [cytosol] + Copper [cytosol] + H+ [cytosol] + Phosphate [cytosol] | several | 3.6.3.4 | k141_62_93 or (k141_68_143 and k141_68_203) | -
Cytidine transport in via proton symport (periplasm) | Cytidine [periplasm] + H+ [periplasm] -> Cytidine [cytosol] + H+ [cytosol] | several | - | k141_71_31 | -
Deoxyadenosine transport in via proton symport (periplasm) | Deoxyadenosine [periplasm] + H+ [periplasm] -> Deoxyadenosine [cytosol] + H+ [cytosol] | several | - | k141_71_31 | -
D-alanine transport via ABC peptide transporter | D-Alanine [periplasm] + ATP [cytosol] + H2O [cytosol] -> ADP [cytosol] + D-Alanine [cytosol] + H+ [cytosol] + Phosphate [cytosol] | several | - | k141_15_19 and k141_51_19 | -
Deoxycytidine transport in via proton symport (periplasm) | Deoxycytidine [periplasm] + H+ [periplasm] -> Deoxycytidine [cytosol] + H+ [cytosol] | several | - | k141_71_31 | -
Deoxyguanosine transport in via proton symport (periplasm) | Deoxyguanosine [periplasm] + H+ [periplasm] -> Deoxyguanosine [cytosol] + H+ [cytosol] | several | - | k141_71_31 | -
Deoxyinosine transport in via proton symport (periplasm) | Deoxyinosine [periplasm] + H+ [periplasm] -> Deoxyinosine [cytosol] + H+ [cytosol] | several | - | k141_71_31 | -
Deoxyuridine transport in via proton symport (periplasm) | Deoxyuridine [periplasm] + H+ [periplasm] -> Deoxyuridine [cytosol] + H+ [cytosol] | several | - | k141_71_31 | -
Fructose-6-phosphate transport via phosphate antiport (periplasm) | D-Fructose 6-phosphate [periplasm] + 2 Phosphate [cytosol] -> D-Fructose 6-phosphate [cytosol] + 2 Phosphate [periplasm] | several | - | k141_51_11 | -
Formaldehyde transport via diffusion (periplasm) | Formaldehyde [periplasm] <-> Formaldehyde [cytosol] | several | - | none (spontaneous) | -
Iron (III) transport via ABC system (GTP) (periplasm) | Iron (Fe3+) [periplasm] + GTP [cytosol] + H2O [cytosol] -> Iron (Fe3+) [cytosol] + GDP [cytosol] + H+ [cytosol] + Phosphate [cytosol] | several | - | k141_48_44 | -
Enterochelin transport2 via ABC system periplasm | ATP [cytosol] + Enterochelin [cytosol] + H2O [cytosol] -> ADP [cytosol] + Enterochelin [periplasm] + H+ [cytosol] + Phosphate [cytosol] | several | - | k141_17_35 | -
Fumarate transport via diffusion in (periplasm) | Fumarate [periplasm] <-> Fumarate [cytosol] | several | - | k141_25_6 | -
Glucose-6-phosphate transport via phosphate antiport (periplasm) | D-Glucose 6-phosphate [periplasm] + 2 Phosphate [cytosol] -> D-Glucose 6-phosphate [cytosol] + 2 Phosphate [periplasm] | several | - | k141_51_11 | -
D-galactose transport in via proton symport (periplasm) | D-Galactose [periplasm] + H+ [periplasm] -> D-Galactose [cytosol] + H+ [cytosol] | several | - | k141_62_205 | -
D-Glucosamine 6-phosphate transport via phosphate antiport (periplasm) | D-Glucosamine 6-phosphate [periplasm] + 2 Phosphate [cytosol] -> D-Glucosamine 6-phosphate [cytosol] + 2 Phosphate [periplasm] | several | - | k141_51_11 | -
D-glucuronate transport via proton symport, reversible (periplasm) | D-Glucuronate [periplasm] + H+ [periplasm] -> D-Glucuronate [cytosol] + H+ [cytosol] | several | - | k141_45_15 | -
D-glucose transport in via proton symport (periplasm) | D-Glucose [periplasm] + H+ [periplasm] -> D-Glucose [cytosol] + H+ [cytosol] | several | - | k141_62_205 | -
L-glutamine transport via ABC system (periplasm) | ATP [cytosol] + L-Glutamine [periplasm] + H2O [cytosol] -> ADP [cytosol] + L-Glutamine [cytosol] + H+ [cytosol] + Phosphate [cytosol] | several | 3.6.3.21 | k141_30_25 or k141_48_34 | -
L-glutamate transport via ABC system (periplasm) | ATP [cytosol] + L-Glutamate [periplasm] + H2O [cytosol] -> ADP [cytosol] + L-Glutamate [cytosol] + H+ [cytosol] + Phosphate [cytosol] | several | 3.6.3.21 | k141_30_25 or k141_48_34 | -
Glycerol-3-phosphate : phosphate antiporter (periplasm) | Glycerol 3-phosphate [periplasm] + Phosphate [cytosol] -> Glycerol 3-phosphate [cytosol] + Phosphate [periplasm] | several | - | k141_51_11 | -
Glycerol transport via channel (periplasm) | Glycerol [cytosol] <-> Glycerol [periplasm] | several | - | none (spontaneous) | -
Glycine transport in via sodium symport (periplasm) | Glycine [periplasm] + Sodium [periplasm] -> Glycine [cytosol] + Sodium [cytosol] | several | - | k141_62_233 | -
Guanosine transport in via proton symport (periplasm) | Guanosine [periplasm] + H+ [periplasm] -> Guanosine [cytosol] + H+ [cytosol] | several | - | k141_71_31 | -
Glutathione export via ABC system (cytoplasm to periplasm) | ATP [cytosol] + Reduced glutathione [cytosol] + H2O [cytosol] -> ADP [cytosol] + Reduced glutathione [periplasm] + H+ [cytosol] + Phosphate [cytosol] | several | - | k141_17_35 | -
H2O transport via diffusion (periplasm) | H2O [periplasm] <-> H2O [cytosol] | several | - | none (spontaneous) | -
Hydrogen transport diffusion (periplasm) | Hydrogen [periplasm] <-> Hydrogen [cytosol] | several | - | none (spontaneous) | -
Mercury  Hg2  transport via diffusion  periplasm to cytoplasm | Mercury charged 2 [periplasm] -> Mercury charged 2 [cytosol] | several | - | - | -
H+/K+ gastric/non-gastric P-ATPase and ABC ATPase (periplasm) | ATP [cytosol] + H2O [cytosol] + Potassium [periplasm] -> ADP [cytosol] + H+ [periplasm] + Potassium [cytosol] + Phosphate [cytosol] | several | 3.6.3.10, 3.6.3.12 | k141_62_197 and k141_62_198 and k141_62_199 | -
L-isoleucine transport via ABC system (periplasm) | ATP [cytosol] + H2O [cytosol] + L-Isoleucine [periplasm] -> ADP [cytosol] + H+ [cytosol] + L-Isoleucine [cytosol] + Phosphate [cytosol] | several | - | k141_15_19 or k141_30_25 or k141_68_180 or (k141_15_19 and k141_51_19) or (k141_15_19 and k141_68_180) | -
Indole transport via proton symport, irreversible (periplasm) | H+ [periplasm] + Indole [periplasm] -> H+ [cytosol] + Indole [cytosol] | several | - | k141_48_47 or k141_68_120 or (k141_48_47 and k141_62_71) or (k141_62_71 and k141_68_120) | -
Inosine transport in via proton symport (periplasm) | H+ [periplasm] + Inosine [periplasm] -> H+ [cytosol] + Inosine [cytosol] | several | - | k141_71_31 | -
Lactose transport via proton aniport (periplasm) | H+ [periplasm] + Lactose [cytosol] -> H+ [cytosol] + Lactose [periplasm] | several | - | k141_30_17 | -
L-leucine transport via ABC system (periplasm) | ATP [cytosol] + H2O [cytosol] + L-Leucine [periplasm] -> ADP [cytosol] + H+ [cytosol] + L-Leucine [cytosol] + Phosphate [cytosol] | several | - | k141_15_19 or k141_30_25 or k141_68_180 or (k141_15_19 and k141_51_19) or (k141_15_19 and k141_68_180) | -
L-lysine transport via ABC system (periplasm) | ATP [cytosol] + H2O [cytosol] + L-Lysine [periplasm] -> ADP [cytosol] + H+ [cytosol] + L-Lysine [cytosol] + Phosphate [cytosol] | several | 3.6.3.21 | k141_30_25 | -
L-Lyxose transport via proton symport (periplasm) | H+ [periplasm] + L-Lyxose [periplasm] -> H+ [cytosol] + L-Lyxose [cytosol] | several | - | k141_66_24 | -
Mannose-6-phosphate transport via phosphate antiport (periplasm) | D-Mannose 6-phosphate [periplasm] + 2 Phosphate [cytosol] -> D-Mannose 6-phosphate [cytosol] + 2 Phosphate [periplasm] | several | - | k141_51_11 | -
Methanol reversible transport via diffusion (periplasm) | Methanol [periplasm] <-> Methanol [cytosol] | several | - | none (spontaneous) | -
L-methionine transport via ABC system (periplasm) | ATP [cytosol] + H2O [cytosol] + L-Methionine [periplasm] -> ADP [cytosol] + H+ [cytosol] + L-Methionine [cytosol] + Phosphate [cytosol] | several | - | k141_30_25 or k141_43_131 or k141_53_202 | -
Magnesium transport in via proton symport (periplasm) | H+ [periplasm] + Magnesium [periplasm] -> H+ [cytosol] + Magnesium [cytosol] | several | - | k141_43_105 | -
Manganese (Mn+2) transport in via proton symport (periplasm) | H+ [periplasm] + Manganese [periplasm] -> H+ [cytosol] + Manganese [cytosol] | several | - | k141_20_17 or k141_68_203 | -
Passive diffusion | M-Xylene [periplasm] <-> M-Xylene [cytosol] | several | - | - | -
Ammonia transport out via proton antiport | H+ [periplasm] + Ammonium [cytosol] -> H+ [cytosol] + Ammonium [periplasm] | several | - | k141_34_14 | -
Nickel transport out via antiport (periplasm) | H+ [periplasm] + Potassium [periplasm] + Nickel [cytosol] -> H+ [cytosol] + Potassium [cytosol] + Nickel [periplasm] | several | - | k141_53_241 or k141_62_71 or (k141_53_241 and k141_72_209) or (k141_62_71 and k141_72_209) | -
Phosphatidate transport via ABC system (n-C12:0, periplasm) | ATP [cytosol] + H2O [cytosol] + 1,2-didodecanoyl-sn-glycerol 3-phosphate [cytosol] -> ADP [cytosol] + H+ [cytosol] + 1,2-didodecanoyl-sn-glycerol 3-phosphate [periplasm] + Phosphate [cytosol] | several | - | k141_17_35 | -
Phosphatidate transport via ABC system (n-C14:0, periplasm) | ATP [cytosol] + H2O [cytosol] + 1,2-ditetradecanoyl-sn-glycerol 3-phosphate [cytosol] -> ADP [cytosol] + H+ [cytosol] + 1,2-ditetradecanoyl-sn-glycerol 3-phosphate [periplasm] + Phosphate [cytosol] | several | - | k141_17_35 | -
Phosphatidate transport via ABC system (n-C14:1, periplasm) | ATP [cytosol] + H2O [cytosol] + 1,2-ditetradec-7-enoyl-sn-glycerol 3-phosphate [cytosol] -> ADP [cytosol] + H+ [cytosol] + 1,2-ditetradec-7-enoyl-sn-glycerol 3-phosphate [periplasm] + Phosphate [cytosol] | several | - | k141_17_35 | -
Phosphatidate transport via ABC system (n-C16:0, periplasm) | ATP [cytosol] + H2O [cytosol] + 1,2-dihexadecanoyl-sn-glycerol 3-phosphate [cytosol] -> ADP [cytosol] + H+ [cytosol] + 1,2-dihexadecanoyl-sn-glycerol 3-phosphate [periplasm] + Phosphate [cytosol] | several | - | k141_17_35 | -
Phosphatidate transport via ABC system (n-C16:1, periplasm) | ATP [cytosol] + H2O [cytosol] + 1,2-dihexadec-9-enoyl-sn-glycerol 3-phosphate [cytosol] -> ADP [cytosol] + H+ [cytosol] + 1,2-dihexadec-9-enoyl-sn-glycerol 3-phosphate [periplasm] + Phosphate [cytosol] | several | - | k141_17_35 | -
Phosphatidate transport via ABC system (n-C18:0, periplasm) | ATP [cytosol] + H2O [cytosol] + 1,2-dioctadecanoyl-sn-glycerol 3-phosphate [cytosol] -> ADP [cytosol] + H+ [cytosol] + 1,2-dioctadecanoyl-sn-glycerol 3-phosphate [periplasm] + Phosphate [cytosol] | several | - | k141_17_35 | -
Phosphatidate transport via ABC system (n-C18:1, periplasm) | ATP [cytosol] + H2O [cytosol] + 1,2-dioctadec-11-enoyl-sn-glycerol 3-phosphate [cytosol] -> ADP [cytosol] + H+ [cytosol] + 1,2-dioctadec-11-enoyl-sn-glycerol 3-phosphate [periplasm] + Phosphate [cytosol] | several | - | k141_17_35 | -
Phosphatidylethanolamine transport via ABC system (n-C12:0, periplasm) | ATP [cytosol] + H2O [cytosol] + Phosphatidylethanolamine (didodecanoyl, n-C12:0) [cytosol] -> ADP [cytosol] + H+ [cytosol] + Phosphatidylethanolamine (didodecanoyl, n-C12:0) [periplasm] + Phosphate [cytosol] | several | - | k141_17_35 | -
Phosphatidylethanolamine transport via ABC system (n-C14:0, periplasm) | ATP [cytosol] + H2O [cytosol] + Phosphatidylethanolamine (ditetradecanoyl, n-C14:0) [cytosol] -> ADP [cytosol] + H+ [cytosol] + Phosphatidylethanolamine (ditetradecanoyl, n-C14:0) [periplasm] + Phosphate [cytosol] | several | - | k141_17_35 | -
Phosphatidylethanolamine transport via ABC system (n-C14:1, periplasm) | ATP [cytosol] + H2O [cytosol] + Phosphatidylethanolamine (ditetradec-7-enoyl, n-C14:1) [cytosol] -> ADP [cytosol] + H+ [cytosol] + Phosphatidylethanolamine (ditetradec-7-enoyl, n-C14:1) [periplasm] + Phosphate [cytosol] | several | - | k141_17_35 | -
Phosphatidylethanolamine transport via ABC system (n-C16:0, periplasm) | ATP [cytosol] + H2O [cytosol] + Phosphatidylethanolamine (dihexadecanoyl, n-C16:0) [cytosol] -> ADP [cytosol] + H+ [cytosol] + Phosphatidylethanolamine (dihexadecanoyl, n-C16:0) [periplasm] + Phosphate [cytosol] | several | - | k141_17_35 | -
Phosphatidylethanolamine transport via ABC system (n-C16:1, periplasm) | ATP [cytosol] + H2O [cytosol] + Phosphatidylethanolamine (dihexadec-9enoyl, n-C16:1) [cytosol] -> ADP [cytosol] + H+ [cytosol] + Phosphatidylethanolamine (dihexadec-9enoyl, n-C16:1) [periplasm] + Phosphate [cytosol] | several | - | k141_17_35 | -
Phosphatidylethanolamine transport via ABC system (n-C18:0, periplasm) | ATP [cytosol] + H2O [cytosol] + Phosphatidylethanolamine (dioctadecanoyl, n-C18:0) [cytosol] -> ADP [cytosol] + H+ [cytosol] + Phosphatidylethanolamine (dioctadecanoyl, n-C18:0) [periplasm] + Phosphate [cytosol] | several | - | k141_17_35 | -
Phosphatidylethanolamine transport via ABC system (n-C18:1, periplasm) | ATP [cytosol] + H2O [cytosol] + Phosphatidylethanolamine (dioctadec-11-enoyl, n-C18:1) [cytosol] -> ADP [cytosol] + H+ [cytosol] + Phosphatidylethanolamine (dioctadec-11-enoyl, n-C18:1) [periplasm] + Phosphate [cytosol] | several | - | k141_17_35 | -
Phosphoenolpyruvate phosphate antiporter periplasm | Phosphoenolpyruvate [periplasm] + Phosphate [cytosol] -> Phosphoenolpyruvate [cytosol] + Phosphate [periplasm] | several | - | k141_51_11 | -
N-Acetyl-D-glucosamine transport via PEP:Pyr PTS  (periplasm) | N-Acetyl-D-glucosamine [periplasm] + Phosphoenolpyruvate [cytosol] -> N-Acetyl-D-glucosamine 6-phosphate [cytosol] + Pyruvate [cytosol] | several | - | k141_48_61 or (k141_48_61 and k141_48_62) | -
Cellobiose transport via PEPPyr PTS | Cellobiose [extracellular space] + Phosphoenolpyruvate [cytosol] -> 6-Phospho-beta-D-glucosyl-(1,4)-D-glucose [cytosol] + Pyruvate [cytosol] | several | - | k141_48_62 or (k141_48_61 and k141_48_62) | -
Fructose transport via PEP:Pyr PTS (f6p generating) (periplasm) | D-Fructose [periplasm] + Phosphoenolpyruvate [cytosol] -> D-Fructose 6-phosphate [cytosol] + Pyruvate [cytosol] | several | - | k141_48_61 or (k141_48_61 and k141_48_62) | -
D-fructose transport via PEP:Pyr PTS (periplasm) | D-Fructose [periplasm] + Phosphoenolpyruvate [cytosol] -> D-Fructose 1-phosphate [cytosol] + Pyruvate [cytosol] | several | - | k141_48_62 or (k141_48_60 and k141_48_61) or (k141_48_60 and k141_48_61 and k141_48_62) | -
D-glucose transport via PEP:Pyr PTS (periplasm) | D-Glucose [periplasm] + Phosphoenolpyruvate [cytosol] -> D-Glucose 6-phosphate [cytosol] + Pyruvate [cytosol] | several | - | k141_48_61 or (k141_48_61 and k141_48_62) | -
Mannitol transport via PEP:Pyr PTS (periplasm) | D-Mannitol [periplasm] + Phosphoenolpyruvate [cytosol] -> D-Mannitol 1-phosphate [cytosol] + Pyruvate [cytosol] | several | - | (k141_48_60 and k141_48_61) or (k141_48_61 and k141_48_62) or (k141_48_60 and k141_48_61 and k141_48_62) | -
Phosphatidylglycerol transport via ABC system (n-C12:0, periplasm) | ATP [cytosol] + H2O [cytosol] + Phosphatidylglycerol (didodecanoyl, n-C12:0) [cytosol] -> ADP [cytosol] + H+ [cytosol] + Phosphatidylglycerol (didodecanoyl, n-C12:0) [periplasm] + Phosphate [cytosol] | several | - | k141_17_35 | -
Phosphatidylglycerol transport via ABC system (n-C14:0, periplasm) | ATP [cytosol] + H2O [cytosol] + Phosphatidylglycerol (ditetradecanoyl, n-C14:0) [cytosol] -> ADP [cytosol] + H+ [cytosol] + Phosphatidylglycerol (ditetradecanoyl, n-C14:0) [periplasm] + Phosphate [cytosol] | several | - | k141_17_35 | -
Phosphatidylglycerol transport via ABC system (n-C14:1, periplasm) | ATP [cytosol] + H2O [cytosol] + Phosphatidylglycerol (ditetradec-7-enoyl, n-C14:1) [cytosol] -> ADP [cytosol] + H+ [cytosol] + Phosphatidylglycerol (ditetradec-7-enoyl, n-C14:1) [periplasm] + Phosphate [cytosol] | several | - | k141_17_35 | -
Phosphatidylglycerol transport via ABC system (n-C16:0, periplasm) | ATP [cytosol] + H2O [cytosol] + Phosphatidylglycerol (dihexadecanoyl, n-C16:0) [cytosol] -> ADP [cytosol] + H+ [cytosol] + Phosphatidylglycerol (dihexadecanoyl, n-C16:0) [periplasm] + Phosphate [cytosol] | several | - | k141_17_35 | -
Phosphatidylglycerol transport via ABC system (n-C16:1, periplasm) | ATP [cytosol] + H2O [cytosol] + Phosphatidylglycerol (dihexadec-9-enoyl, n-C16:1) [cytosol] -> ADP [cytosol] + H+ [cytosol] + Phosphatidylglycerol (dihexadec-9-enoyl, n-C16:1) [periplasm] + Phosphate [cytosol] | several | - | k141_17_35 | -
Phosphatidylglycerol transport via ABC system (n-C18:0, periplasm) | ATP [cytosol] + H2O [cytosol] + Phosphatidylglycerol (dioctadecanoyl, n-C18:0) [cytosol] -> ADP [cytosol] + H+ [cytosol] + Phosphatidylglycerol (dioctadecanoyl, n-C18:0) [periplasm] + Phosphate [cytosol] | several | - | k141_17_35 | -
Phosphatidylglycerol transport via ABC system (n-C18:1, periplasm) | ATP [cytosol] + H2O [cytosol] + Phosphatidylglycerol (dioctadec-11-enoyl, n-C18:1) [cytosol] -> ADP [cytosol] + H+ [cytosol] + Phosphatidylglycerol (dioctadec-11-enoyl, n-C18:1) [periplasm] + Phosphate [cytosol] | several | - | k141_17_35 | -
Phosphatidylglycerophosphate transport via ABC system (n-C12:0, periplasm) | ATP [cytosol] + H2O [cytosol] + Phosphatidylglycerophosphate (didodecanoyl, n-C12:0) [cytosol] -> ADP [cytosol] + H+ [cytosol] + Phosphatidylglycerophosphate (didodecanoyl, n-C12:0) [periplasm] + Phosphate [cytosol] | several | - | k141_17_35 | -
Phosphatidylglycerophosphate transport via ABC system (n-C14:0, periplasm) | ATP [cytosol] + H2O [cytosol] + Phosphatidylglycerophosphate (ditetradecanoyl, n-C14:0) [cytosol] -> ADP [cytosol] + H+ [cytosol] + Phosphatidylglycerophosphate (ditetradecanoyl, n-C14:0) [periplasm] + Phosphate [cytosol] | several | - | k141_17_35 | -
Phosphatidylglycerophosphate transport via ABC system (n-C14:1, periplasm) | ATP [cytosol] + H2O [cytosol] + Phosphatidylglycerophosphate (ditetradec-7-enoyl, n-C14:1) [cytosol] -> ADP [cytosol] + H+ [cytosol] + Phosphatidylglycerophosphate (ditetradec-7-enoyl, n-C14:1) [periplasm] + Phosphate [cytosol] | several | - | k141_17_35 | -
Phosphatidylglycerophosphate transport via ABC system (n-C16:0, periplasm) | ATP [cytosol] + H2O [cytosol] + Phosphatidylglycerophosphate (dihexadecanoyl, n-C16:0) [cytosol] -> ADP [cytosol] + H+ [cytosol] + Phosphatidylglycerophosphate (dihexadecanoyl, n-C16:0) [periplasm] + Phosphate [cytosol] | several | - | k141_17_35 | -
Phosphatidylglycerophosphate transport via ABC system (n-C16:1, periplasm) | ATP [cytosol] + H2O [cytosol] + Phosphatidylglycerophosphate (dihexadec-9-enoyl, n-C16:1) [cytosol] -> ADP [cytosol] + H+ [cytosol] + Phosphatidylglycerophosphate (dihexadec-9-enoyl, n-C16:1) [periplasm] + Phosphate [cytosol] | several | - | k141_17_35 | -
Phosphatidylglycerophosphate transport via ABC system (n-C18:0, periplasm) | ATP [cytosol] + H2O [cytosol] + Phosphatidylglycerophosphate (dioctadecanoyl, n-C18:0) [cytosol] -> ADP [cytosol] + H+ [cytosol] + Phosphatidylglycerophosphate (dioctadecanoyl, n-C18:0) [periplasm] + Phosphate [cytosol] | several | - | k141_17_35 | -
Phosphatidylglycerophosphate transport via ABC system (n-C18:1, periplasm) | ATP [cytosol] + H2O [cytosol] + Phosphatidylglycerophosphate (dioctadec-11-enoyl, n-C18:1) [cytosol] -> ADP [cytosol] + H+ [cytosol] + Phosphatidylglycerophosphate (dioctadec-11-enoyl, n-C18:1) [periplasm] + Phosphate [cytosol] | several | - | k141_17_35 | -
Protoheme transport via ABC system  periplasm to cytosol | ATP [cytosol] + H2O [cytosol] + Protoheme [periplasm] -> ADP [cytosol] + H+ [cytosol] + Protoheme [cytosol] + Phosphate [cytosol] | several | - | k141_62_355 | -
Inorganic diphosphatase (one proton translocation) (periplasm) | H2O [cytosol] + Diphosphate [cytosol] -> H+ [periplasm] + 2 Phosphate [cytosol] | several | 3.6.1.1 | k141_53_46 | -
L-Prolinylglycine (Pro-Gly) transport via ABC system (periplasm) | ATP [cytosol] + H2O [cytosol] + L-Prolinylglycine [periplasm] -> ADP [cytosol] + H+ [cytosol] + Phosphate [cytosol] + L-Prolinylglycine [cytosol] | several | - | k141_62_493 | -
Putrescine transport via ABC system (periplasm) | ATP [cytosol] + H2O [cytosol] + Putrescine [periplasm] -> ADP [cytosol] + H+ [cytosol] + Phosphate [cytosol] + Putrescine [cytosol] | several | 3.6.3.31 | k141_48_34 or k141_51_15 | -
P methyltoluene passive diffusion | P-methyltoluene [periplasm] -> P-methyltoluene [cytosol] | several | - | - | -
L-rhamnose transport via proton symport (periplasm) | H+ [periplasm] + L-Rhamnose [periplasm] -> H+ [cytosol] + L-Rhamnose [cytosol] | several | - | k141_66_24 | -
Salmochelin S4 transport via ABC system periplasm | ATP [cytosol] + H2O [cytosol] + Salmochelin-S4 [cytosol] -> ADP [cytosol] + H+ [cytosol] + Phosphate [cytosol] + Salmochelin-S4 [periplasm] | several | - | k141_17_35 | -
Sulfite transport via ABC system (periplasm) | ATP [cytosol] + H2O [cytosol] + Sulfite [periplasm] -> ADP [cytosol] + H+ [cytosol] + Phosphate [cytosol] + Sulfite [cytosol] | several | - | k141_53_202 or k141_62_493 | -
Spermidine transport via ABC system (periplasm) | ATP [cytosol] + H2O [cytosol] + Spermidine [periplasm] -> ADP [cytosol] + H+ [cytosol] + Phosphate [cytosol] + Spermidine [cytosol] | several | 3.6.3.31 | k141_48_34 | -
Succinate transport via diffusion in (periplasm) | Succinate [periplasm] <-> Succinate [cytosol] | several | - | k141_25_6 | -
Thymidine transport in via proton symport (periplasm) | H+ [periplasm] + Thymidine [periplasm] -> H+ [cytosol] + Thymidine [cytosol] | several | - | k141_71_31 | -
L-threonine transport via ABC system (periplasm) | ATP [cytosol] + H2O [cytosol] + L-Threonine [periplasm] -> ADP [cytosol] + H+ [cytosol] + Phosphate [cytosol] + L-Threonine [cytosol] | several | - | k141_15_19 or k141_68_180 or (k141_15_19 and k141_68_180) | -
Trinitrotoluene transport via diffusion  periplasm to cytosol  irreversible | 2 4 6 Trinitrotoluene [periplasm] -> 2 4 6 Trinitrotoluene [cytosol] | several | - | - | -
Toluene transport via diffusion | Toluene [periplasm] -> Toluene [cytosol] | several | - | - | -
Tetracycline transport | H+ [periplasm] + Tetracycline [periplasm] -> H+ [cytosol] + Tetracycline [cytosol] | several | - | - | -
Urea transport via facilitate diffusion (periplasm) | Urea [periplasm] <-> Urea [cytosol] | several | - | - | -
Uridine transport in via proton symport (periplasm) | H+ [periplasm] + Uridine [periplasm] -> H+ [cytosol] + Uridine [cytosol] | several | - | k141_71_31 | -
L-valine transport via ABC system (periplasm) | ATP [cytosol] + H2O [cytosol] + L-Valine [periplasm] -> ADP [cytosol] + H+ [cytosol] + Phosphate [cytosol] + L-Valine [cytosol] | several | - | k141_15_19 or k141_30_25 or k141_68_180 or (k141_15_19 and k141_51_19) or (k141_15_19 and k141_68_180) | -
Xanthosine transport via proton symport (periplasm) | H+ [periplasm] + Xanthosine [periplasm] -> H+ [cytosol] + Xanthosine [cytosol] | several | - | k141_71_31 | -
D-xylose transport in via proton symport (periplasm) | H+ [periplasm] + D-Xylose [periplasm] -> H+ [cytosol] + D-Xylose [cytosol] | several | - | k141_62_205 | -
Zinc transport out via antiport (periplasm) | H+ [periplasm] + Potassium [periplasm] + Zinc [cytosol] -> H+ [cytosol] + Potassium [cytosol] + Zinc [periplasm] | several | - | k141_53_241 or k141_62_71 or (k141_53_241 and k141_72_209) or (k141_62_71 and k141_72_209) | -
L-arabinose transport via ABC system (periplasm) | L-Arabinose [periplasm] + ATP [cytosol] + H2O [cytosol] -> ADP [cytosol] + L-Arabinose [cytosol] + H+ [cytosol] + Phosphate [cytosol] | several | 3.6.3.17 | k141_51_19 | -
L-arabinose transport via proton antiport (periplasm) | L-Arabinose [cytosol] + H+ [periplasm] -> L-Arabinose [periplasm] + H+ [cytosol] | several | - | k141_30_17 | -
L-arabinose transport via proton symport (periplasm) | L-Arabinose [periplasm] + H+ [periplasm] -> L-Arabinose [cytosol] + H+ [cytosol] | several | - | k141_34_19 or k141_62_205 | -
Chromate transport via ABC system (periplasm) | ATP [cytosol] + Chromate [periplasm] + H2O [cytosol] -> ADP [cytosol] + Chromate [cytosol] + H+ [cytosol] + Phosphate [cytosol] | several | - | k141_53_202 or k141_62_493 | -
Chromate transport out via proton antiport (cytoplasm to periplasm) | Chromate [cytosol] + H+ [periplasm] -> Chromate [periplasm] + H+ [cytosol] | several | - | k141_52_12 and k141_52_13 | -
L-cysteine export via ABC system (cytoplasm to periplasm) | ATP [cytosol] + L-Cysteine [cytosol] + H2O [cytosol] -> ADP [cytosol] + L-Cysteine [periplasm] + H+ [cytosol] + Phosphate [cytosol] | several | 3.6.3.21 | k141_17_35 | -
L-cysteine uptake via ABC system (periplasm) | ATP [cytosol] + L-Cysteine [periplasm] + H2O [cytosol] -> ADP [cytosol] + L-Cysteine [cytosol] + H+ [cytosol] + Phosphate [cytosol] | several | 3.6.3.21 | k141_43_131 | -
L-cysteine export via facilitated transport | L-Cysteine [cytosol] -> L-Cysteine [periplasm] | several | - | k141_53_208 | -
D-arabinose transport via ABC system (periplasm) | D Arabinose [periplasm] + ATP [cytosol] + H2O [cytosol] -> ADP [cytosol] + D Arabinose [cytosol] + H+ [cytosol] + Phosphate [cytosol] | several | - | k141_51_19 | -
D-arabinose transport via proton antiport (periplasm) | D Arabinose [cytosol] + H+ [periplasm] -> D Arabinose [periplasm] + H+ [cytosol] | several | - | k141_30_17 | -
D-arabinose transport via proton symport (periplasm) | D Arabinose [periplasm] + H+ [periplasm] -> D Arabinose [cytosol] + H+ [cytosol] | several | - | k141_34_19 or k141_62_205 | -
Iron (II) transport via ABC system (GTP) (periplasm) | Fe2+ [periplasm] + GTP [cytosol] + H2O [cytosol] -> Fe2+ [cytosol] + GDP [cytosol] + H+ [cytosol] + Phosphate [cytosol] | several | - | k141_48_44 | -
Iron(II) transport out via antiport (periplasm) | Fe2+ [cytosol] + H+ [periplasm] + Potassium [periplasm] -> Fe2+ [periplasm] + H+ [cytosol] + Potassium [cytosol] | several | - | k141_53_241 or k141_62_71 or (k141_53_241 and k141_72_209) or (k141_62_71 and k141_72_209) | -
Formate transport via proton symport (uptake only, periplasm) | Formate [periplasm] + H+ [periplasm] -> Formate [cytosol] + H+ [cytosol] | several | - | k141_53_169 | -
Formate transport via diffusion (cytoplasm to periplasm) | Formate [cytosol] -> Formate [periplasm] | several | - | k141_53_169 | -
Glycine betaine transport via ABC system (periplasm) | ATP [cytosol] + Glycine betaine [periplasm] + H2O [cytosol] -> ADP [cytosol] + Glycine betaine [cytosol] + H+ [cytosol] + Phosphate [cytosol] | several | - | k141_15_19 or k141_43_62 or k141_48_34 | -
Glycine betaine transport via proton antiport (periplasm) | Glycine betaine [cytosol] + H+ [periplasm] -> Glycine betaine [periplasm] + H+ [cytosol] | several | - | - | -
Melibiose transport in via symport (periplasm) | H+ [periplasm] + Melibiose [periplasm] -> H+ [cytosol] + Melibiose [cytosol] | several | - | - | -
Melibiose transport in via antiport (periplasm) | H+ [periplasm] + Melibiose [cytosol] -> H+ [cytosol] + Melibiose [periplasm] | several | - | k141_30_17 | -

Genes: k141_45_33, k141_51_11, k141_48_61, k141_48_62, k141_71_31, k141_62_493, k141_15_19, k141_68_180, k141_62_233, k141_51_19, k141_34_19, k141_62_205, k141_30_17, k141_30_25, k141_48_34, k141_25_6, k141_35_214, k141_53_241, k141_62_71, k141_72_209, k141_43_62, k141_53_202, k141_52_12, k141_52_13, k141_62_93, k141_68_143, k141_68_203, k141_17_35, k141_43_131, k141_53_208, k141_48_44, k141_53_169, k141_48_60, k141_45_15, k141_62_197, k141_62_198, k141_62_199, k141_48_47, k141_68_120, k141_66_24, k141_43_105, k141_20_17, k141_34_14, k141_62_355, k141_53_46, k141_51_15

Subsystem: Transport, Inner Membrane